A KEGG organism pathway
Organism: Pandoraea sp. XJJ-1 (Prokaryotes > Bacteria > Betaproteobacteria > Pandoraea)
Genes are placed on KEGG's reference pathway by orthology. The organism may not use every step.
Only part of this genome's gene assignments is listed here.

[Reactions]
  4-Aminobutanoate <=> Succinate semialdehyde. 4-Aminobutanoate + 2-Oxoglutarate <=> Succinate semialdehyde + L-Glutamate (R01648, EC 2.6.1.19). Catalysed by 4-aminobutyrate aminotransferase: gabT (OYT13_03360).
  L-Glutamate => L-Glutamine. ATP + L-Glutamate + Ammonia <=> ADP + Orthophosphate + L-Glutamine (R00253, EC 6.3.1.2). Catalysed by glutamine synthetase: glnA (OYT13_09530).
  L-Glutamine => Ammonia + L-Glutamate. L-Glutamine + H2O <=> L-Glutamate + Ammonia (R00256, EC 6.3.5.5). Catalysed by carbamoyl-phosphate synthase large subunit: carB (OYT13_16105); carbamoyl-phosphate synthase small subunit: carA (OYT13_16115).
  L-Glutamine => Carbamoyl phosphate. 2 ATP + L-Glutamine + HCO3- + H2O <=> 2 ADP + Orthophosphate + L-Glutamate + Carbamoyl phosphate (R00575, EC 6.3.5.5). Catalysed by carbamoyl-phosphate synthase large subunit: carB; carbamoyl-phosphate synthase small subunit: carA.
  L-Glutamine => D-Glucosamine 6-phosphate. L-Glutamine + D-Fructose 6-phosphate <=> L-Glutamate + D-Glucosamine 6-phosphate (R00768, EC 2.6.1.16). Catalysed by glutamine---fructose-6-phosphate transaminase (isomerizing): glmS (OYT13_01470), glmS (OYT13_06375).
  L-Glutamine => 5-Phosphoribosylamine. 5-Phosphoribosylamine + Diphosphate + L-Glutamate <=> L-Glutamine + 5-Phospho-alpha-D-ribose 1-diphosphate + H2O (R01072, EC 2.4.2.14). Catalysed by amidophosphoribosyltransferase: purF (OYT13_08775).
  (S)-1-Pyrroline-5-carboxylate <=> L-Glutamate. (S)-1-Pyrroline-5-carboxylate + NAD+ + 2 H2O <=> L-Glutamate + NADH + H+ (R00707, EC 1.2.1.88). Catalysed by RHH-type transcriptional regulator, proline utilization regulon repressor / proline dehydrogenase / delta 1-pyrroline-5-carboxylate dehydrogenase: putA (OYT13_24015).
  (S)-1-Pyrroline-5-carboxylate <=> L-Glutamate. (S)-1-Pyrroline-5-carboxylate + NADP+ + 2 H2O <=> L-Glutamate + NADPH + H+ (R00708, EC 1.2.1.88). Catalysed by RHH-type transcriptional regulator, proline utilization regulon repressor / proline dehydrogenase / delta 1-pyrroline-5-carboxylate dehydrogenase: putA.
  Pyruvate => L-Alanine. L-Alanine + NAD+ + H2O <=> Pyruvate + Ammonia + NADH + H+ (R00396, EC 1.4.1.1). Catalysed by alanine dehydrogenase: ald (OYT13_07785).
  L-Aspartate => Oxaloacetate. L-Aspartate + H2O + Oxygen <=> Oxaloacetate + Ammonia + Hydrogen peroxide (R00357, EC 1.4.3.16). Catalysed by L-aspartate oxidase: nadB (OYT13_19360).
  N6-(1,2-Dicarboxyethyl)-AMP => Fumarate. N6-(1,2-Dicarboxyethyl)-AMP <=> Fumarate + AMP (R01083, EC 4.3.2.2). Catalysed by adenylosuccinate lyase: purB (OYT13_04135).
  L-Aspartate => N-(L-Arginino)succinate. ATP + L-Citrulline + L-Aspartate <=> AMP + Diphosphate + N-(L-Arginino)succinate (R01954, EC 6.3.4.5). Catalysed by argininosuccinate synthase: argG (OYT13_01585).
  N-(L-Arginino)succinate => Fumarate. N-(L-Arginino)succinate <=> Fumarate + L-Arginine (R01086, EC 4.3.2.1). Catalysed by argininosuccinate lyase: argH (OYT13_05880).

Name of this pathway: Alanine, aspartate and glutamate metabolism - Pandoraea sp. XJJ-1
KEGG pathway panx00250
Class: Metabolism > Amino acid metabolism
